# Phosphatidylcholine Biosynthesis PC(18:0/22:0) (SMP0070132, PW071148)

Organism: Mus musculus
Category: Metabolite Pathway / Metabolic
Propagated by homology from PW015252

## Description
Phosphatidylcholines (PC) are a class of phospholipids that incorporate a phosphocholine headgroup into a diacylglycerol backbone. They are the most abundant phospholipid in eukaryotic cell membranes and has both structural and signalling roles. In eukaryotes, there exist two phosphatidylcholine biosynthesis pathways: the Kennedy pathway and the methylation pathway. The Kennedy pathway begins with the direct phosphorylation of free choline into phosphocholine followed by conversion into CDP-choline and subsequently phosphatidylcholine. It is the major synthesis route in animals. The methylation pathway involves the 3 successive methylations of phosphatidylethanolamine to form phosphatidylcholine. The first reaction of the Kennedy pathway involves the cytosol-localized enzyme choline/ethanolamine kinase catalyzing the conversion of choline into phosphocholine. Second, choline-phosphate cytidylyltransferase, localized to the endoplasmic reticulum membrane, catalyzes the conversion of phosphocholine to CDP-choline. Last, choline/ethanolaminephosphotransferase catalyzes phosphatidylcholine biosynthesis from CDP-choline. It requires either magnesium or manganese ions as cofactors. A parallel Kennedy pathway forms phosphatidylethanolamine from ethanolamine - the only difference being a different enzyme, ethanolamine-phosphate cytidylyltransferase, catalyzing the second step. Phosphatidylethanolamine is also synthesized from phosphatidylserine in the mitochondrial membrane by phosphatidylserine decarboxylase. Phosphatidylethanolamine funnels into the methylation pathway in which phosphatidylethanolamine N-methyltransferase (PEMT) then catalyzes three sequential N-methylation steps to convert phosphatidylethanolamine to phosphatidylcholine. PEMT uses S-adenosyl-L-methionine as a methyl donor.

## Reactions and transport
1. Ethanolamine + Adenosine triphosphate => Adenosine diphosphate + Hydrogen Ion + O-Phosphoethanolamine; catalysed by Choline kinase alpha (Chka); EC 2.7.1.82
2. Cytidine triphosphate + O-Phosphoethanolamine => CDP-Ethanolamine + Pyrophosphate; catalysed by Ethanolamine-phosphate cytidylyltransferase (Pcyt2); EC 2.7.7.14
3. CDP-Ethanolamine + DG(18:0/22:0/0:0) => Cytidine monophosphate + PE(18:0/22:0); catalysed by Choline/ethanolaminephosphotransferase 1 (Cept1)
4. Transport: PE(18:0/22:0) [Mitochondrial Inner Membrane] => PE(18:0/22:0) [Mitochondrial membrane]
5. Transport: PE(18:0/22:0) [Endoplasmic Reticulum Membrane] => PE(18:0/22:0) [Mitochondrial membrane]
6. PE(18:0/22:0) + S-Adenosylmethionine => S-Adenosylhomocysteine + PE-NMe(18:0/22:0); catalysed by Phosphatidylethanolamine N-methyltransferase (Pemt)
7. PE-NMe(18:0/22:0) + S-Adenosylmethionine => S-Adenosylhomocysteine + PE-NMe2(18:0/22:0); catalysed by Phosphatidylethanolamine N-methyltransferase (Pemt); EC 2.1.1.71
8. PE-NMe2(18:0/22:0) + S-Adenosylmethionine => S-Adenosylhomocysteine + PC(18:0/22:0); catalysed by Phosphatidylethanolamine N-methyltransferase (Pemt); EC 2.1.1.71
9. Transport: PC(18:0/22:0) [Endoplasmic Reticulum Membrane] => PC(18:0/22:0) [Mitochondrial membrane]
10. Choline + Adenosine triphosphate => Adenosine diphosphate + Phosphorylcholine; catalysed by Choline kinase alpha (Chka)
11. Cytidine triphosphate + Phosphorylcholine => CDP-Choline + Pyrophosphate; catalysed by Choline-phosphate cytidylyltransferase A (Pcyt1a); EC 2.7.7.15
12. DG(18:0/22:0/0:0) + CDP-Choline => Cytidine monophosphate + Hydrogen Ion + PC(18:0/22:0); catalysed by Choline/ethanolaminephosphotransferase 1 (Cept1)
13. PS(18:0/22:0) => Carbon dioxide + PE(18:0/22:0); catalysed by Phosphatidylserine decarboxylase proenzyme, mitochondrial (Pisd)

## Proteins
Choline-phosphate cytidylyltransferase A (Pcyt1a, P49586); Ethanolamine-phosphate cytidylyltransferase (Pcyt2, Q922E4); Choline kinase alpha (Chka, O54804); Choline/ethanolaminephosphotransferase 1 (Cept1, Q8BGS7); Phosphatidylethanolamine N-methyltransferase (Pemt, Q61907); Phosphatidylserine decarboxylase proenzyme, mitochondrial (Pisd, Q8BSF4)

## Metabolites
Adenosine diphosphate; Adenosine triphosphate; CDP-Choline; CDP-Ethanolamine; Carbon dioxide; Choline; Cytidine monophosphate; Cytidine triphosphate; DG(18:0/22:0/0:0); Ethanolamine; Hydrogen Ion; O-Phosphoethanolamine; PC(18:0/22:0); PE(18:0/22:0); PE-NMe(18:0/22:0); PE-NMe2(18:0/22:0); PS(18:0/22:0); Phosphorylcholine; Pyrophosphate; S-Adenosylhomocysteine; S-Adenosylmethionine

## References
PMID 15489334, PMID 21183079, PMID 19468303, PMID 15161093, PMID 12693553